AGORA2 Cutibacterium acnes HL005PA1: Ubiquinone and other terpenoid-quinone biosynthesis
Organism: Cutibacterium acnes HL005PA1
20 reactions and 9 genes.

1. S-adenosylmethione:2-demthylmenaquinole methyltransferase (menaquinone 8), EC 2.1.1.163
   2-Demethylmenaquinol 8 + S-Adenosyl-L-methionine → S-Adenosyl-L-homocysteine + proton + Menaquinol 8  (cytosol)

2. S-adenosylmethione:2-demthylmenaquinone methyltransferase (menaquinone 8)
   2-Demethylmenaquinone 8 + S-Adenosyl-L-methionine ⇌ S-Adenosyl-L-homocysteine + proton + Menaquinone 8  (cytosol)
   Genes: 765096.3.835.peg

3. Chorismate pyruvate lyase, EC 4.1.3.40
   chorismate → 4-hydroxybenzoate + Pyruvate  (cytosol)

4. Hydroxybenzoate octaprenyltransferase, EC 2.5.1.39
   4-hydroxybenzoate + all-trans-Octaprenyl diphosphate → 3-Octaprenyl-4-hydroxybenzoate + Diphosphate  (cytosol)

5. Octaprenyl-hydroxybenzoate decarboxylase, EC 4.1.1.-
   3-Octaprenyl-4-hydroxybenzoate + proton → 2-Octaprenylphenol + Carbon dioxide  (cytosol)

6. 2-Octaprenylphenol hydroxylase (anaerobic)
   2-Octaprenylphenol + 2 ATP + 3 Water + Nicotinamide adenine dinucleotide → 2-Octaprenyl-6-hydroxyphenol + 2 ADP + 3 proton + Nicotinamide adenine dinucleotide - reduced + 2 hydrogenphosphate  (cytosol)

7. 2-octaprenyl-6-hydroxyphenol methylase, EC 2.1.1.222, 2.1.1.64
   2-Octaprenyl-6-hydroxyphenol + S-Adenosyl-L-methionine → 2-Octaprenyl-6-methoxyphenol + S-Adenosyl-L-homocysteine + proton  (cytosol)

8. 2-octaprenyl-6-methoxyphenol hydroxylase (anaerobic), EC 1.14.13.-
   2-Octaprenyl-6-methoxyphenol + 2 ATP + 3 Water + Nicotinamide adenine dinucleotide → 2-Octaprenyl-6-methoxy-1,4-benzoquinol + 2 ADP + 3 proton + Nicotinamide adenine dinucleotide - reduced + 2 hydrogenphosphate  (cytosol)

9. 2-Octaprenyl-6-methoxy-benzoquinol methylase, EC 2.1.1.201
   2-Octaprenyl-6-methoxy-1,4-benzoquinol + S-Adenosyl-L-methionine → 2-Octaprenyl-3-methyl-6-methoxy- 1,4-benzoquinol + S-Adenosyl-L-homocysteine + proton  (cytosol)

10. 2-Octaprenyl-3-methyl-6-methoxy-1,4-benzoquinol hydroxylase (anaerobic), EC 1.14.13.-
   2-Octaprenyl-3-methyl-6-methoxy- 1,4-benzoquinol + 2 ATP + 3 Water + Nicotinamide adenine dinucleotide → 2-Octaprenyl-3-methyl-5-hydroxy-6-methoxy-1,4-benzoquinol + 2 ADP + 3 proton + Nicotinamide adenine dinucleotide - reduced + 2 hydrogenphosphate  (cytosol)

11. 3-Dimethylubiquinonol 3-methyltransferase, EC 2.1.1.64
   2-Octaprenyl-3-methyl-5-hydroxy-6-methoxy-1,4-benzoquinol + S-Adenosyl-L-methionine → S-Adenosyl-L-homocysteine + proton + Ubiquinol-8  (cytosol)

12. isochorismate synthase, EC 5.4.99.6
   chorismate ⇌ Isochorismate  (cytosol)
   Genes: 765096.3.2118.peg

13. 2-succinyl-5-enolpyruvyl-6-hydroxy-3-cyclohexene-1-carboxylic-acid synthase, EC 2.2.1.9
   2-Oxoglutarate + proton + Isochorismate → 2-Succinyl-5-enolpyruvyl-6-hydroxy-3-cyclohexene-1-carboxylate + Carbon dioxide  (cytosol)
   Genes: 765096.3.2119.peg

14. 2-succinyl-6-hydroxy-2,4-cyclohexadiene-1-carboxylate synthase, EC 4.2.99.20
   2-Succinyl-5-enolpyruvyl-6-hydroxy-3-cyclohexene-1-carboxylate → 2-Succinyl-6-hydroxy-2,4-cyclohexadiene-1-carboxylate + Pyruvate  (cytosol)

15. O-succinylbenzoate-CoA synthase, EC 4.2.1.-
   2-Succinyl-6-hydroxy-2,4-cyclohexadiene-1-carboxylate → Water + o-Succinylbenzoate  (cytosol)
   Genes: 765096.3.2120.peg

16. o-succinylbenzoate-CoA ligase, EC 6.2.1.26
   ATP + Coenzyme A + o-Succinylbenzoate → AMP + Diphosphate + O-Succinylbenzoyl-CoA  (cytosol)
   Genes: 765096.3.2115.peg

17. 1,4-dihydroxy-2-naphthoyl-CoA synthase
   proton + O-Succinylbenzoyl-CoA → 1,4-Dihydroxy-2-naphthoyl-CoA + Water  (cytosol)
   Genes: HMPREF9594_RS01640

18. 1,4-dihydroxy-2-naphthoyl-CoA hydrolase
   1,4-Dihydroxy-2-naphthoyl-CoA + Water → Coenzyme A + 1,4-Dihydroxy-2-naphthoate + proton  (cytosol)
   Genes: 765096.3.2240.peg

19. 1,4-dihydroxy-2-naphthoate octaprenyltransferase
   1,4-Dihydroxy-2-naphthoate + all-trans-Octaprenyl diphosphate → 2-Demethylmenaquinone 8 + Carbon dioxide + proton + Diphosphate  (cytosol)
   Genes: 765096.3.827.peg

20. naphthoate synthase, EC 4.1.3.36
   O-Succinylbenzoyl-CoA → Coenzyme A + 1,4-Dihydroxy-2-naphthoate  (cytosol)
   Genes: 765096.3.2114.peg

Genes: 765096.3.835.peg, 765096.3.827.peg, HMPREF9594_RS01640, 765096.3.2118.peg, 765096.3.2240.peg, 765096.3.2114.peg, 765096.3.2119.peg, 765096.3.2115.peg, 765096.3.2120.peg